One subsystem of 163 (emmaatlls/git_repository_emma), a genome-scale metabolic model of an organism or community that the file does not name: 95 reactions and 33 genes.
The model file names no subsystems; reactions are grouped by the subsystem or pathway that their identifiers have in BiGG, VMH, KEGG or MetaCyc, so a group may be only a fragment of its pathway.

1. 1,4-alpha-D-glucan transport via diffusion (extracellular to periplasm) irreversible, EC 2.4.1.161
   1,4-alpha-D-glucan [extracellular space] → 1,4-alpha-D-glucan [periplasm]
   Genes: PLDIME_01053
   MetaNetX MNXR94694

2. 3-methylbutanoic acid transport via diffusion (extracellular to periplasm)
   3-Methylbutanoic acid [extracellular space] ⇌ 3-Methylbutanoic acid [periplasm]
   Genes: PLDIME_00853 or PLDIME_03836
   MetaNetX MNXR94918

3. Protocatechuate outher membrane transport
   3,4-Dihydroxybenzoate [extracellular space] ⇌ 3,4-Dihydroxybenzoate [periplasm]
   Genes: PLDIME_01964
   MetaNetX MNXR94985

4. 4-Hydroxybenzoate transport (extracellular)
   4-Hydroxybenzoate [extracellular space] ⇌ 4-Hydroxybenzoate [periplasm]
   Genes: PLDIME_00801 or PLDIME_00853 or PLDIME_03836
   MetaNetX MNXR95013

5. 6 acetylthiohexanoic acid transport via diffusion  extracellular to periplasm
   6 acetylthiohexanoic acid [extracellular space] → 6 acetylthiohexanoic acid [periplasm]
   Genes: PLDIME_00453

6. Adenosine transport via diffusion (extracellular to periplasm)
   Adenosine [extracellular space] ⇌ Adenosine [periplasm]
   Genes: PLDIME_00113 or PLDIME_00114
   MetaNetX MNXR95460

7. L Alaninylhistidine transport via diffusion  extracellular to periplasm
   L alaninylhistidine [extracellular space] ⇌ L alaninylhistidine [periplasm]
   Genes: PLDIME_01294

8. L Alaninylleucine transport via diffusion  extracellular to periplasm
   L alaninylleucine [extracellular space] ⇌ L alaninylleucine [periplasm]
   Genes: PLDIME_01294

9. L Alaninylthreonine transport via diffusion  extracellular to periplasm
   L alaninylthreonine [extracellular space] ⇌ L alaninylthreonine [periplasm]
   Genes: PLDIME_01294

10. L Alaninyltryptophan transport via diffusion  extracellular to periplasm
   L alaninyltryptophan [extracellular space] ⇌ L alaninyltryptophan [periplasm]
   Genes: PLDIME_01294

11. Arsenate transporter (extracellular to periplasm)
   Arsenate [extracellular space] ⇌ Arsenate [periplasm]
   Genes: PLDIME_00853 or PLDIME_03836
   MetaNetX MNXR96076

12. Beta alanyl L alanine transport via diffusion  extracellular to periplasm
   Beta alanylL alanine [extracellular space] ⇌ Beta alanylL alanine [periplasm]
   Genes: PLDIME_01294

13. Beta alanyl beta alanine transport via diffusion  extracellular to periplasm
   Beta alanyl beta alanine [extracellular space] ⇌ Beta alanyl beta alanine [periplasm]
   Genes: PLDIME_01294

14. Beta alanyl L glycine transport via diffusion  extracellular to periplasm
   Beta alanylL glycine [extracellular space] ⇌ Beta alanylL glycine [periplasm]
   Genes: PLDIME_01294

15. L Histidinylglycine transport via diffusion  extracellular to periplasm
   Beta alanylL leucine [extracellular space] ⇌ Beta alanylL leucine [periplasm]
   Genes: PLDIME_01294

16. Beta Alaninamide transport via diffusion  extracellular to periplasm
   Beta Alaninamide [extracellular space] ⇌ Beta Alaninamide [periplasm]
   Genes: PLDIME_01294

17. Benzoate transport via diffusion (extracellular to periplasm)
   Benzoate [extracellular space] ⇌ Benzoate [periplasm]
   Genes: PLDIME_00853 or PLDIME_03115 or PLDIME_03836
   Rhea 32811, 32812; MetaNetX MNXR96370

18. L Carnosine transport via diffusion  extracellular to periplasm
   L-Carnosine [extracellular space] ⇌ L-Carnosine [periplasm]
   Genes: PLDIME_01294

19. Chloramphenicol transport via TolC system
   Chloramphenicol [periplasm] + H+ [periplasm] → Chloramphenicol [extracellular space] + H+ [cytosol]
   Genes: (PLDIME_00798 and PLDIME_00799 and PLDIME_00800) or (PLDIME_01247 and PLDIME_01248 and PLDIME_01249) or (PLDIME_01638 and PLDIME_04808 and PLDIME_04809)
   MetaNetX MNXR96809

20. Co transport via diffusion (extracellular to periplasm)
   Carbon monoxide [extracellular space] ⇌ Carbon monoxide [periplasm]
   Genes: none (spontaneous)
   MetaNetX MNXR96863

21. Cupper transport via ton system  extracellular
   Copper [extracellular space] + H+ [periplasm] → Copper [periplasm] + H+ [cytosol]
   Genes: PLDIME_01525 and PLDIME_02311 and PLDIME_02312 and PLDIME_02313

22. Fatty acid (dodecanoate) transport via facilitated irreversible diffusion (extracellular to periplasm)
   Dodecanoate (n-C12:0) [extracellular space] → Dodecanoate (n-C12:0) [periplasm]
   Genes: PLDIME_00453
   MetaNetX MNXR97211

23. D lysine transport via diffusion  extracellular to periplasm
   D-Lysine [extracellular space] ⇌ D-Lysine [periplasm]
   Genes: PLDIME_03504

24. Dimethyl sulfone transport via diffusion  extracellular to periplasm
   Dimethyl sulfone [extracellular space] ⇌ Dimethyl sulfone [periplasm]
   Genes: PLDIME_02448

25. Ferric-dicitrate transport via ton system (extracellular)
   Fe(III)dicitrate [extracellular space] + H+ [periplasm] → Fe(III)dicitrate [periplasm] + H+ [cytosol]
   Genes: (PLDIME_02311 and PLDIME_02312 and PLDIME_02313) or (PLDIME_03517 and PLDIME_03518 and PLDIME_04330) or (PLDIME_03518 and PLDIME_04328 and PLDIME_04330) or (PLDIME_00321 and PLDIME_02311 and PLDIME_02312 and PLDIME_02313)
   MetaNetX MNXR99509

26. Fe-enterobactin transport via ton system (extracellular)
   Fe-enterobactin [extracellular space] + H+ [periplasm] → Fe-enterobactin [periplasm] + H+ [cytosol]
   Genes: (PLDIME_03517 and PLDIME_03518) or (PLDIME_02311 and PLDIME_02312 and PLDIME_02313) or (PLDIME_03517 and PLDIME_03518 and PLDIME_04326) or (PLDIME_03517 and PLDIME_03518 and PLDIME_04330) or (PLDIME_03518 and PLDIME_04328 and PLDIME_04330)
   MetaNetX MNXR99549

27. L Glycinylglutamine transport via diffusion  extracellular to periplasm
   L glycinylglutamine [extracellular space] ⇌ L glycinylglutamine [periplasm]
   Genes: PLDIME_01294

28. L Histidinylglycine transport via diffusion  extracellular to periplasm
   L glycinylglutamate [extracellular space] ⇌ L glycinylglutamate [periplasm]
   Genes: PLDIME_01294

29. L Glycinylglycine transport via diffusion  extracellular to periplasm
   Glycylglycine [extracellular space] ⇌ Glycylglycine [periplasm]
   Genes: PLDIME_01294

30. L Glycinylmethionine transport via diffusion  extracellular to periplasm
   L Glycinylmethionine [extracellular space] ⇌ L Glycinylmethionine [periplasm]
   Genes: PLDIME_01294

31. L GlyPhe transport via diffusion  extracellular to periplasm
   Glycylphenylalanine [extracellular space] ⇌ Glycylphenylalanine [periplasm]
   Genes: PLDIME_01294

32. L Glycinylserine transport via diffusion  extracellular to periplasm
   L glycinylserine [extracellular space] ⇌ L glycinylserine [periplasm]
   Genes: PLDIME_01294

33. Guanine transport via diffusion (extracellular to periplasm)
   Guanine [extracellular space] ⇌ Guanine [periplasm]
   Genes: PLDIME_00113 or PLDIME_00114 or PLDIME_00853 or PLDIME_03836
   MetaNetX MNXR100465

34. Hexadecanoate transport via facilitated irreversible diffusion (extracellular to periplasm)
   Hexadecanoate (n-C16:0) [extracellular space] → Hexadecanoate (n-C16:0) [periplasm]
   Genes: PLDIME_00453
   Rhea 45256, 45257; MetaNetX MNXR99101

35. Hexadecenoate transport via facilitated irreversible diffusion (extracellular to periplasm)
   Hexadecenoate (n-C16:1) [extracellular space] → Hexadecenoate (n-C16:1) [periplasm]
   Genes: PLDIME_00453
   MetaNetX MNXR99102

36. L Histidinylglycine transport via diffusion  extracellular to periplasm
   L histidinylglycine [extracellular space] ⇌ L histidinylglycine [periplasm]
   Genes: PLDIME_01294

37. L Histidinylhistidine transport via diffusion  extracellular to periplasm
   L histidinylhistidine [extracellular space] ⇌ L histidinylhistidine [periplasm]
   Genes: PLDIME_01294

38. Heptanoate transport via diffusion  extracellular to periplasm
   Heptanoate [extracellular space] → Heptanoate [periplasm]
   Genes: PLDIME_00453

39. Inosine transport via diffusion (extracellular to periplasm)
   Inosine [extracellular space] ⇌ Inosine [periplasm]
   Genes: PLDIME_00113 or PLDIME_00114
   MetaNetX MNXR100849

40. Leucylleucine transport via diffusion  extracellular to periplasm
   Leucylleucine [extracellular space] ⇌ Leucylleucine [periplasm]
   Genes: PLDIME_01294

41. Linoleic acid  n C182  transport periplasm
   Linoleic acid (all cis C18:2) n-6 [extracellular space] → Linoleic acid (all cis C18:2) n-6 [periplasm]
   Genes: PLDIME_00453

42. Maltohexaose transport via diffusion (extracellular to periplasm) irreversible
   Maltohexaose [extracellular space] → Maltohexaose [periplasm]
   Genes: PLDIME_01053
   MetaNetX MNXR101354

43. Maltotriose transport via diffusion (extracellular to periplasm) irreversible
   Maltotriose [extracellular space] → Maltotriose [periplasm]
   Genes: PLDIME_01053
   MetaNetX MNXR101359

44. MaltotetraoseMaltotriose transport via diffusion (extracellular to periplasm) irreversible
   Maltotetraose [extracellular space] → Maltotetraose [periplasm]
   Genes: PLDIME_01053
   MetaNetX MNXR101361

45. MaltoseMaltotriose transport via diffusion (extracellular to periplasm) irreversible
   Maltose [extracellular space] → Maltose [periplasm]
   Genes: PLDIME_01053
   Rhea 33171, 33172; MetaNetX MNXR101364

46. Nonanoate transport via diffusion  extracellular to periplasm
   Nonanoate [extracellular space] → Nonanoate [periplasm]
   Genes: PLDIME_00453

47. Octadecanoate transport via facilitated irreversible diffusion (extracellular to periplasm)
   Octadecanoate (n-C18:0) [extracellular space] → Octadecanoate (n-C18:0) [periplasm]
   Genes: PLDIME_00453
   Rhea 39807, 39808; MetaNetX MNXR99109

48. Octadecenoate (n-C18:1) transport via facilitated irreversible diffusion (extracellular to periplasm)
   Octadecenoate (n-C18:1) [extracellular space] → Octadecenoate (n-C18:1) [periplasm]
   Genes: PLDIME_00453
   Rhea 33655, 33656; MetaNetX MNXR99110

49. Oxalate:Formate antiporter (extracellular to periplasm)
   Oxalate [extracellular space] ⇌ Oxalate [periplasm]
   Genes: PLDIME_00853 or PLDIME_03836
   MetaNetX MNXR102238

50. Pentasulfonate transport via diffusion  extracellular to periplasm
   Pentanesulfonate [extracellular space] ⇌ Pentanesulfonate [periplasm]
   Genes: PLDIME_02448
   MetaNetX MNXR102485

51. 1  Phenyldecanoic acid transport via diffusion  extracellular to periplasm
   10 Phenyldecanoic acid [extracellular space] → 10 Phenyldecanoic acid [periplasm]
   Genes: PLDIME_00453

52. 7 Phenylheptanoic acid transport via diffusion  extracellular to periplasm
   7 Phenylheptanoic acid [extracellular space] → 7 Phenylheptanoic acid [periplasm]
   Genes: PLDIME_00453

53. 6 Phenylhexanoic transport via diffusion  extracellular to periplasm
   6 Phenylhexanoic acid [extracellular space] → 6 Phenylhexanoic acid [periplasm]
   Genes: PLDIME_00453

54. Heme ton dependend transport system  extracellular to periplasm
   H+ [periplasm] + Protoheme [extracellular space] → H+ [cytosol] + Protoheme [periplasm]
   Genes: PLDIME_02311 and PLDIME_02312 and PLDIME_02313 and PLDIME_03545

55. 9 Phenylnonanoic acid transport via diffusion  extracellular to periplasm
   9 Phenylnonanoic acid [extracellular space] → 9 Phenylnonanoic acid [periplasm]
   Genes: PLDIME_00453

56. 8 Phenyloctanoic acid transport via diffusion  extracellular to periplasm
   8 Phenyloctanoic acid [extracellular space] → 8 Phenyloctanoic acid [periplasm]
   Genes: PLDIME_00453

57. 5 Phenylvaleric acid transport via diffusion  extracellular to periplasm
   5 phenylvaleric acid [extracellular space] → 5 phenylvaleric acid [periplasm]
   Genes: PLDIME_00453

58. Pentanoate transport via diffusion (extracellular to periplasm)
   Pentanoate [extracellular space] ⇌ Pentanoate [periplasm]
   Genes: PLDIME_00853 or PLDIME_03836
   MetaNetX MNXR103320

59. 6E  Octadec 6 enoic acid transport via facilitated irreversible diffusion  extracellular to periplasm
   Petroselaidic acid [extracellular space] → Petroselaidic acid [periplasm]
   Genes: PLDIME_00453

60. Salmochelin S4 Fe III transport via ton system extracellular
   H+ [periplasm] + Salmochelin-S4-Fe-III [extracellular space] → H+ [cytosol] + Salmochelin-S4-Fe-III [periplasm]
   Genes: (PLDIME_03517 and PLDIME_03518) or (PLDIME_03517 and PLDIME_03518 and PLDIME_03738) or (PLDIME_03517 and PLDIME_03518 and PLDIME_04326) or (PLDIME_03518 and PLDIME_04328 and PLDIME_04330) or (PLDIME_03518 and PLDIME_03738 and PLDIME_04328 and PLDIME_04330)
   MetaNetX MNXR104258

61. Siroheme ton dependend transport system  extracellular to periplasm
   H+ [periplasm] + Siroheme [extracellular space] → H+ [cytosol] + Siroheme [periplasm]
   Genes: PLDIME_02311 and PLDIME_02312 and PLDIME_02313 and PLDIME_03545

62. Toluene  outer membrane porin transport
   Toluene [extracellular space] ⇌ Toluene [periplasm]
   Genes: PLDIME_00853 or PLDIME_03836
   MetaNetX MNXR104917

63. Tetradecanoate transport via facilitated irreversible diffusion (extracellular to periplasm)
   Tetradecanoate (n-C14:0) [extracellular space] → Tetradecanoate (n-C14:0) [periplasm]
   Genes: PLDIME_00453
   MetaNetX MNXR99092

64. Tetradecenoate transport via facilitated irreversible diffusion (extracellular to periplasm)
   Tetradecenoate (n-C14:1) [extracellular space] → Tetradecenoate (n-C14:1) [periplasm]
   Genes: PLDIME_00453
   MetaNetX MNXR99096

65. Tetracycline transport via TolC system
   H+ [periplasm] + Tetracycline [periplasm] → H+ [cytosol] + Tetracycline [extracellular space]
   Genes: (PLDIME_00798 and PLDIME_00799 and PLDIME_00800) or (PLDIME_01247 and PLDIME_01248 and PLDIME_01249) or (PLDIME_01638 and PLDIME_04808 and PLDIME_04809)
   MetaNetX MNXR104977

66. Uridine transport via diffusion (extracellular to periplasm)
   Uridine [extracellular space] ⇌ Uridine [periplasm]
   Genes: PLDIME_00113 or PLDIME_00114
   MetaNetX MNXR105165

67. Vacenic acid  transport via  extracellular to periplasm
   Vaccenic acid [extracellular space] → Vaccenic acid [periplasm]
   Genes: PLDIME_00453

68. Vanillate transport via diffusion  extracellular to periplasm
   Vanillate [extracellular space] ⇌ Vanillate [periplasm]
   Genes: PLDIME_00801
   MetaNetX MNXR105194

69. Novobiocin transport via diffusion (extracellular to periplasm)
   Novobiocin [extracellular space] ⇌ Novobiocin [periplasm]
   Genes: none (spontaneous)
   Rhea 35175, 35176; MetaNetX MNXR102008

70. Novobiocin transport via TolC system
   H+ [periplasm] + Novobiocin [periplasm] → H+ [cytosol] + Novobiocin [extracellular space]
   Genes: PLDIME_01638 and PLDIME_04808 and PLDIME_04809
   MetaNetX MNXR102009

Boundary reactions, extracellular space, both ways: 3,4-Dihydroxy-trans-cinnamate; 3-Oxoadipate; 5-Aminopentanoate; Ampicillin; Choline sulfate; Trans-Cinnamate; Coniferol; N,N-Dimethylglycine; D-Ornithine; D Valine; Glycol; 5-Methylcytosine; M-Xylene; Phenylethyl alcohol; Diphosphate; P-methyltoluene; Trans 4 Hydroxycinnamate.

Boundary reactions, periplasm, both ways: 3 Hydroxy 4 acetylthiobutanoic acid; Indole 3 acetate; (R)-3-Hydroxybutanoate; 3 hydroxyheptanoic acid; 3 Hydroxyphenylbutanoic acid; 3 Hydroxy 7 phenylheptanoic acid; 3 Hydroxy 8 phenyloctanoic acid.

Boundary reactions, extracellular space, leaves the system: 2 4 6 Trinitrotoluene.

Genes: PLDIME_01053, PLDIME_00853, PLDIME_03836, PLDIME_01964, PLDIME_00801, PLDIME_00453, PLDIME_00113, PLDIME_00114, PLDIME_01294, PLDIME_03115, PLDIME_00798, PLDIME_00799, PLDIME_00800, PLDIME_01247, PLDIME_01248, PLDIME_01249, PLDIME_01638, PLDIME_04808, PLDIME_04809, PLDIME_01525, PLDIME_02311, PLDIME_02312, PLDIME_02313, PLDIME_03504, PLDIME_02448, PLDIME_03517, PLDIME_03518, PLDIME_04330, PLDIME_04328, PLDIME_00321, PLDIME_04326, PLDIME_03545, PLDIME_03738

Subsystem: Transport, Outer Membrane